Transporters pathway in an organism or community that the file does not name (part 1 of 3)
Subsystem of model_Bpertussis_diamond_auto (BioSystemsUM/merlinv4_paper), a genome-scale metabolic model of an organism or community that the file does not name. It holds 369 reactions and 112 genes.

- H+ [outside] + (3S)-3-Isopropenyl-6-oxoheptanoate [inside] → (3S)-3-Isopropenyl-6-oxoheptanoate [outside] + H+ [inside]. 1.0 (3S)-3-Isopropenyl-6-oxoheptanoate (in) + 1.0 H+ (out) => 1.0 (3S)-3-Isopropenyl-6-oxoheptanoate (out) + 1.0 H+ (in), encoded by BP2742.
- H2O [inside] + N-Acetyl-L-glutamate [outside] + ATP [inside] → N-Acetyl-L-glutamate [inside] + ADP [inside] + Orthophosphate [inside]. 1.0 H2O (in) + 1.0 N-Acetyl-L-glutamate (out) + 1.0 ATP (in) => 1.0 N-Acetyl-L-glutamate (in) + 1.0 ADP (in) + 1.0 Orthophosphate (in), encoded by BP0768 and BP0765 and BP0055 and BP0056.
- KDO2-lipid A [inside] → KDO2-lipid A [outside]. 1.0 KDO2-lipid A (in) => 1.0 KDO2-lipid A (out), encoded by BP3329.
- H+ [outside] + 3-Oxoadipate [inside] → H+ [inside] + 3-Oxoadipate [outside]. 1.0 3-Oxoadipate (in) + 1.0 H+ (out) => 1.0 H+ (in) + 1.0 3-Oxoadipate (out), encoded by BP2742.
- Uracil [outside] + H+ [outside] ⇌ H+ [inside] + Uracil [inside]. 1.0 Uracil (out) + 1.0 H+ (out) <=> 1.0 Uracil (in) + 1.0 H+ (in), encoded by BP2269.
- 3-Phospho-D-glyceroyl phosphate [outside] + H+ [outside] → H+ [inside] + 3-Phospho-D-glyceroyl phosphate [inside]. 1.0 3-Phospho-D-glyceroyl phosphate (out) + 1.0 H+ (out) => 1.0 H+ (in) + 1.0 3-Phospho-D-glyceroyl phosphate (in), encoded by BP1704.
- D-Alanyl-D-alanine [outside] → D-Alanyl-D-alanine [inside]. 1.0 D-Alanyl-D-alanine (out) => 1.0 D-Alanyl-D-alanine (in), encoded by BP0050.
- 4-Carboxy-2-hydroxy-6-methoxy-6-oxohexa-2,4-dienoate [inside] + H+ [outside] → H+ [inside] + 4-Carboxy-2-hydroxy-6-methoxy-6-oxohexa-2,4-dienoate [outside]. 1.0 4-Carboxy-2-hydroxy-6-methoxy-6-oxohexa-2,4-dienoate (in) + 1.0 H+ (out) => 1.0 4-Carboxy-2-hydroxy-6-methoxy-6-oxohexa-2,4-dienoate (out) + 1.0 H+ (in), encoded by BP2742.
- H+ [outside] + Orthophosphate [outside] → H+ [inside] + Orthophosphate [inside]. 1.0 Orthophosphate (out) + 1.0 H+ (out) => 1.0 H+ (in) + 1.0 Orthophosphate (in), encoded by BP1014.
- Farnesoic acid [inside] + H+ [outside] → H+ [inside] + Farnesoic acid [outside]. 1.0 Farnesoic acid (in) + 1.0 H+ (out) => 1.0 Farnesoic acid (out) + 1.0 H+ (in), encoded by BP2290.
- Diphosphate [inside] ⇌ Diphosphate [outside]. 1.0 Diphosphate (in) <=> 1.0 Diphosphate (out), encoded by BP2499 or BP1803.
- H+ [outside] + Isocitrate [inside] → Isocitrate [outside] + H+ [inside]. 1.0 Isocitrate (in) + 1.0 H+ (out) => 1.0 Isocitrate (out) + 1.0 H+ (in), encoded by BP2742.
- Arsenite [inside] → Arsenite [outside]. 1.0 Arsenite (in) => 1.0 Arsenite (out), encoded by BP2974 or BP0358.
- H+ [outside] + (9Z,15Z)-(13S)-12,13-Epoxyoctadeca-9,11,15-trienoic acid [inside] → H+ [inside] + (9Z,15Z)-(13S)-12,13-Epoxyoctadeca-9,11,15-trienoic acid [outside]. 1.0 (9Z,15Z)-(13S)-12,13-Epoxyoctadeca-9,11,15-trienoic acid (in) + 1.0 H+ (out) => 1.0 H+ (in) + 1.0 (9Z,15Z)-(13S)-12,13-Epoxyoctadeca-9,11,15-trienoic acid (out), encoded by BP2290.
- H+ [outside] + Salicylate [inside] → H+ [inside] + Salicylate [outside]. 1.0 Salicylate (in) + 1.0 H+ (out) => 1.0 H+ (in) + 1.0 Salicylate (out), encoded by BP2742.
- H+ [outside] + (2S,3R)-3-Hydroxybutane-1,2,3-tricarboxylate [inside] → H+ [inside] + (2S,3R)-3-Hydroxybutane-1,2,3-tricarboxylate [outside]. 1.0 (2S,3R)-3-Hydroxybutane-1,2,3-tricarboxylate (in) + 1.0 H+ (out) => 1.0 H+ (in) + 1.0 (2S,3R)-3-Hydroxybutane-1,2,3-tricarboxylate (out), encoded by BP2742.
- H+ [outside] + (S)-3-Methyl-2-oxopentanoic acid [outside] → H+ [inside] + (S)-3-Methyl-2-oxopentanoic acid [inside]. 1.0 (S)-3-Methyl-2-oxopentanoic acid (out) + 1.0 H+ (out) => 1.0 (S)-3-Methyl-2-oxopentanoic acid (in) + 1.0 H+ (in), encoded by BP1487 and BP1489 and BP1488.
- H2O [inside] + ATP [inside] + Red chlorophyll catabolite [outside] → ADP [inside] + Red chlorophyll catabolite [inside] + Orthophosphate [inside]. 1.0 H2O (in) + 1.0 ATP (in) + 1.0 Red chlorophyll catabolite (out) => 1.0 ADP (in) + 1.0 Orthophosphate (in) + 1.0 Red chlorophyll catabolite (in), encoded by BP0899 or BP0872.
- H+ [outside] + 3-Hydroxybenzoate [outside] → H+ [inside] + 3-Hydroxybenzoate [inside]. 1.0 3-Hydroxybenzoate (out) + 1.0 H+ (out) => 1.0 H+ (in) + 1.0 3-Hydroxybenzoate (in), encoded by BP1890.
- H2O [inside] + ATP [inside] + KDO2-lipid IVA [inside] → ADP [inside] + Orthophosphate [inside] + KDO2-lipid IVA [outside]. 1.0 H2O (in) + 1.0 ATP (in) + 1.0 KDO2-lipid IVA (in) => 1.0 KDO2-lipid IVA (out) + 1.0 ADP (in) + 1.0 Orthophosphate (in), encoded by BP2321.
- H2O [inside] + Coproporphyrinogen I [outside] + ATP [inside] → ADP [inside] + Orthophosphate [inside] + Coproporphyrinogen I [inside]. 1.0 H2O (in) + 1.0 Coproporphyrinogen I (out) + 1.0 ATP (in) => 1.0 ADP (in) + 1.0 Orthophosphate (in) + 1.0 Coproporphyrinogen I (in), encoded by BP0899 or BP0872.
- 3-Deoxy-D-manno-octulosonyl-lipid IV(A) [inside] → 3-Deoxy-D-manno-octulosonyl-lipid IV(A) [outside]. 1.0 3-Deoxy-D-manno-octulosonyl-lipid IV(A) (in) => 1.0 3-Deoxy-D-manno-octulosonyl-lipid IV(A) (out), encoded by BP3329.
- H2O [inside] + 3-Deoxy-D-manno-octulosonyl-lipid IV(A) [inside] + ATP [inside] → ADP [inside] + 3-Deoxy-D-manno-octulosonyl-lipid IV(A) [outside] + Orthophosphate [inside]. 1.0 H2O (in) + 1.0 ATP (in) + 1.0 3-Deoxy-D-manno-octulosonyl-lipid IV(A) (in) => 1.0 3-Deoxy-D-manno-octulosonyl-lipid IV(A) (out) + 1.0 ADP (in) + 1.0 Orthophosphate (in), encoded by BP2321.
- (R)-Lactate [outside] + H+ [outside] → H+ [inside] + (R)-Lactate [inside]. 1.0 (R)-Lactate (out) + 1.0 H+ (out) => 1.0 (R)-Lactate (in) + 1.0 H+ (in), encoded by BP2549.
- 4-Hydroxybenzoate [outside] + H+ [outside] → H+ [inside] + 4-Hydroxybenzoate [inside]. 1.0 4-Hydroxybenzoate (out) + 1.0 H+ (out) => 1.0 4-Hydroxybenzoate (in) + 1.0 H+ (in), encoded by BP1890.
- H2O [inside] + Uroporphyrinogen I [outside] + ATP [inside] → ADP [inside] + Orthophosphate [inside] + Uroporphyrinogen I [inside]. 1.0 H2O (in) + 1.0 ATP (in) + 1.0 Uroporphyrinogen I (out) => 1.0 Uroporphyrinogen I (in) + 1.0 ADP (in) + 1.0 Orthophosphate (in), encoded by BP0899 or BP0872.
- H2O [inside] + H+ [inside] + ATP [inside] → ADP [inside] + H+ [outside] + Orthophosphate [inside]. 1.0 H2O (in) + 1.0 ATP (in) + 1.0 H+ (in) => 1.0 ADP (in) + 1.0 Orthophosphate (in) + 1.0 H+ (out), encoded by BP1108 and BP2351.
- (6Z,9Z,12Z)-Octadecatrienoic acid [inside] + H+ [outside] → H+ [inside] + (6Z,9Z,12Z)-Octadecatrienoic acid [outside]. 1.0 (6Z,9Z,12Z)-Octadecatrienoic acid (in) + 1.0 H+ (out) => 1.0 H+ (in) + 1.0 (6Z,9Z,12Z)-Octadecatrienoic acid (out), encoded by BP2290.
- Octadecanoic acid [inside] + H+ [outside] → H+ [inside] + Octadecanoic acid [outside]. 1.0 Octadecanoic acid (in) + 1.0 H+ (out) => 1.0 H+ (in) + 1.0 Octadecanoic acid (out), encoded by BP2290.
- Octadecanoic acid [outside] + ATP [inside] + CoA [inside] → Diphosphate [inside] + AMP [inside] + Stearoyl-CoA [inside]. 1.0 CoA (in) + 1.0 ATP (in) + 1.0 Octadecanoic acid (out) => 1.0 Diphosphate (in) + 1.0 Stearoyl-CoA (in) + 1.0 AMP (in), encoded by BP1099 or BP2870 or BP2811.
- H+ [outside] + 3-Oxopropanoate [inside] → H+ [inside] + 3-Oxopropanoate [outside]. 1.0 3-Oxopropanoate (in) + 1.0 H+ (out) => 1.0 H+ (in) + 1.0 3-Oxopropanoate (out), encoded by BP2742.
- e- [outside] ⇌ e- [inside]. 1.0 e- (out) <=> 1.0 e- (in), encoded by BP3042.
- H2O [inside] + sn-Glycerol 3-phosphate [outside] + ATP [inside] → sn-Glycerol 3-phosphate [inside] + ADP [inside] + Orthophosphate [inside]. 1.0 H2O (in) + 1.0 ATP (in) + 1.0 sn-Glycerol 3-phosphate (out) => 1.0 sn-Glycerol 3-phosphate (in) + 1.0 ADP (in) + 1.0 Orthophosphate (in), encoded by BP1281 and BP1284 and BP1283 and BP1282.
- H2O [inside] + Phosphatidate [inside] + ATP [inside] → Phosphatidate [outside] + ADP [inside] + Orthophosphate [inside]. 1.0 H2O (in) + 1.0 ATP (in) + 1.0 Phosphatidate (in) => 1.0 ADP (in) + 1.0 Orthophosphate (in) + 1.0 Phosphatidate (out), encoded by (BP2179 and BP2178) or BP2321.
- Urea [outside] → Urea [inside]. 1.0 Urea (out) => 1.0 Urea (in), encoded by BP1515.
- Propanoate [inside] + H+ [outside] → H+ [inside] + Propanoate [outside]. 1.0 Propanoate (in) + 1.0 H+ (out) => 1.0 H+ (in) + 1.0 Propanoate (out), encoded by BP2742.
- Cys-Gly [outside] → Cys-Gly [inside]. 1.0 Cys-Gly (out) => 1.0 Cys-Gly (in), encoded by BP0050.
- H+ [outside] + Dodecanoic acid [inside] → H+ [inside] + Dodecanoic acid [outside]. 1.0 Dodecanoic acid (in) + 1.0 H+ (out) => 1.0 H+ (in) + 1.0 Dodecanoic acid (out), encoded by BP2290.
- ATP [inside] + Dodecanoic acid [outside] + CoA [inside] → Diphosphate [inside] + AMP [inside] + Lauroyl-CoA [inside]. 1.0 CoA (in) + 1.0 ATP (in) + 1.0 Dodecanoic acid (out) => 1.0 Diphosphate (in) + 1.0 Lauroyl-CoA (in) + 1.0 AMP (in), encoded by BP1099 or BP2870 or BP2811.
- H+ [outside] + Hexadecanoic acid [inside] → H+ [inside] + Hexadecanoic acid [outside]. 1.0 Hexadecanoic acid (in) + 1.0 H+ (out) => 1.0 Hexadecanoic acid (out) + 1.0 H+ (in), encoded by BP2290.
- ATP [inside] + Hexadecanoic acid [outside] + CoA [inside] → Diphosphate [inside] + AMP [inside] + Palmitoyl-CoA [inside]. 1.0 Hexadecanoic acid (out) + 1.0 CoA (in) + 1.0 ATP (in) => 1.0 Diphosphate (in) + 1.0 Palmitoyl-CoA (in) + 1.0 AMP (in), encoded by BP1099 or BP2870 or BP2811.
- 2-Acyl-sn-glycero-3-phosphoethanolamine [outside] → 2-Acyl-sn-glycero-3-phosphoethanolamine [inside]. 1.0 2-Acyl-sn-glycero-3-phosphoethanolamine (out) => 1.0 2-Acyl-sn-glycero-3-phosphoethanolamine (in), encoded by BP3557.
- Lauroyl-KDO2-lipid IV(A) [inside] → Lauroyl-KDO2-lipid IV(A) [outside]. 1.0 Lauroyl-KDO2-lipid IV(A) (in) => 1.0 Lauroyl-KDO2-lipid IV(A) (out), encoded by BP3329.
- Orotate [inside] + H+ [outside] → Orotate [outside] + H+ [inside]. 1.0 Orotate (in) + 1.0 H+ (out) => 1.0 H+ (in) + 1.0 Orotate (out), encoded by BP2742.
- 3,4-Dihydroxybenzoate [inside] + H+ [outside] → 3,4-Dihydroxybenzoate [outside] + H+ [inside]. 1.0 3,4-Dihydroxybenzoate (in) + 1.0 H+ (out) => 1.0 3,4-Dihydroxybenzoate (out) + 1.0 H+ (in), encoded by BP2742.
- H2O [inside] + ATP [inside] + Orthophosphate [outside] → ADP [inside] + 2 Orthophosphate [inside]. 1.0 H2O (in) + 1.0 ATP (in) + 1.0 Orthophosphate (out) => 1.0 ADP (in) + 2.0 Orthophosphate (in), encoded by BP1070 and BP1071 and BP1069 and BP1068.
- Propionyladenylate [inside] + H+ [outside] → H+ [inside] + Propionyladenylate [outside]. 1.0 Propionyladenylate (in) + 1.0 H+ (out) => 1.0 Propionyladenylate (out) + 1.0 H+ (in), encoded by BP2290.
- H2O [inside] + ATP [inside] + 1-Organyl-2-lyso-sn-glycero-3-phosphocholine [inside] → 1-Organyl-2-lyso-sn-glycero-3-phosphocholine [outside] + ADP [inside] + Orthophosphate [inside]. 1.0 H2O (in) + 1.0 ATP (in) + 1.0 1-Organyl-2-lyso-sn-glycero-3-phosphocholine (in) => 1.0 1-Organyl-2-lyso-sn-glycero-3-phosphocholine (out) + 1.0 ADP (in) + 1.0 Orthophosphate (in), encoded by (BP2179 and BP2178) or BP2321.
- H2O [inside] + ATP [inside] + Protoporphyrinogen IX [outside] → ADP [inside] + Orthophosphate [inside] + Protoporphyrinogen IX [inside]. 1.0 H2O (in) + 1.0 Protoporphyrinogen IX (out) + 1.0 ATP (in) => 1.0 Protoporphyrinogen IX (in) + 1.0 ADP (in) + 1.0 Orthophosphate (in), encoded by BP0899 or BP0872.
- H+ [outside] + (S)-2-Acetolactate [inside] → H+ [inside] + (S)-2-Acetolactate [outside]. 1.0 (S)-2-Acetolactate (in) + 1.0 H+ (out) => 1.0 H+ (in) + 1.0 (S)-2-Acetolactate (out), encoded by BP2742.
- Dihomo-gamma-linolenate [inside] + H+ [outside] → H+ [inside] + Dihomo-gamma-linolenate [outside]. 1.0 Dihomo-gamma-linolenate (in) + 1.0 H+ (out) => 1.0 H+ (in) + 1.0 Dihomo-gamma-linolenate (out), encoded by BP2290.
- Orthophosphate [inside] ⇌ Orthophosphate [outside]. 1.0 Orthophosphate (in) <=> 1.0 Orthophosphate (out), encoded by BP2499 or BP1803.
- (9Z,12Z,15Z)-Octadecatrienoic acid [inside] + H+ [outside] → H+ [inside] + (9Z,12Z,15Z)-Octadecatrienoic acid [outside]. 1.0 (9Z,12Z,15Z)-Octadecatrienoic acid (in) + 1.0 H+ (out) => 1.0 H+ (in) + 1.0 (9Z,12Z,15Z)-Octadecatrienoic acid (out), encoded by BP2290.
- 2-Hydroxy carboxylate [inside] + H+ [outside] → H+ [inside] + 2-Hydroxy carboxylate [outside]. 1.0 2-Hydroxy carboxylate (in) + 1.0 H+ (out) => 1.0 H+ (in) + 1.0 2-Hydroxy carboxylate (out), encoded by BP2742.
- (3R)-3-Isopropenyl-6-oxoheptanoate [inside] + H+ [outside] → H+ [inside] + (3R)-3-Isopropenyl-6-oxoheptanoate [outside]. 1.0 (3R)-3-Isopropenyl-6-oxoheptanoate (in) + 1.0 H+ (out) => 1.0 H+ (in) + 1.0 (3R)-3-Isopropenyl-6-oxoheptanoate (out), encoded by BP2742.
- H+ [outside] + 6-Hydroxyhexanoic acid [inside] → H+ [inside] + 6-Hydroxyhexanoic acid [outside]. 1.0 6-Hydroxyhexanoic acid (in) + 1.0 H+ (out) => 1.0 H+ (in) + 1.0 6-Hydroxyhexanoic acid (out), encoded by BP2290.
- ATP [inside] + 6-Hydroxyhexanoic acid [outside] + CoA [inside] → Diphosphate [inside] + AMP [inside] + (S)-Hydroxyhexanoyl-CoA [inside]. 1.0 CoA (in) + 1.0 ATP (in) + 1.0 6-Hydroxyhexanoic acid (out) => 1.0 Diphosphate (in) + 1.0 (S)-Hydroxyhexanoyl-CoA (in) + 1.0 AMP (in), encoded by BP1099 or BP2870 or BP2811.
- 4-O-Phospho-alpha-Kdo-(2->6)-lipid IVA [inside] → 4-O-Phospho-alpha-Kdo-(2->6)-lipid IVA [outside]. 1.0 4-O-Phospho-alpha-Kdo-(2->6)-lipid IVA (in) => 1.0 4-O-Phospho-alpha-Kdo-(2->6)-lipid IVA (out), encoded by BP3329.
- H2O [inside] + ATP [inside] + L-Ornithine [inside] → ADP [inside] + L-Ornithine [outside] + Orthophosphate [inside]. 1.0 H2O (in) + 1.0 ATP (in) + 1.0 L-Ornithine (in) => 1.0 ADP (in) + 1.0 L-Ornithine (out) + 1.0 Orthophosphate (in), encoded by BP3829 and BP3830 and BP0558 and BP3828.
- Orthophosphate [outside] → Orthophosphate [inside]. 1.0 Orthophosphate (out) => 1.0 Orthophosphate (in), encoded by BP0367.
- H2O [inside] + ATP [inside] + Spermidine [outside] → ADP [inside] + Orthophosphate [inside] + Spermidine [inside]. 1.0 H2O (in) + 1.0 ATP (in) + 1.0 Spermidine (out) => 1.0 ADP (in) + 1.0 Orthophosphate (in) + 1.0 Spermidine (in), encoded by BP2348 and BP2345 and BP2346 and BP2347.
- cis-Aconitate [inside] + H+ [outside] → H+ [inside] + cis-Aconitate [outside]. 1.0 cis-Aconitate (in) + 1.0 H+ (out) => 1.0 cis-Aconitate (out) + 1.0 H+ (in), encoded by BP2742.
- Uracil [outside] + H+ [outside] → H+ [inside] + Uracil [inside]. 1.0 Uracil (out) + 1.0 H+ (out) => 1.0 Uracil (in) + 1.0 H+ (in), encoded by BP2269.
- Shikimate [outside] + H+ [outside] → H+ [inside] + Shikimate [inside]. 1.0 Shikimate (out) + 1.0 H+ (out) => 1.0 Shikimate (in) + 1.0 H+ (in), encoded by BP3062.
- H+ [outside] + Acetyl adenylate [inside] → H+ [inside] + Acetyl adenylate [outside]. 1.0 Acetyl adenylate (in) + 1.0 H+ (out) => 1.0 H+ (in) + 1.0 Acetyl adenylate (out), encoded by BP2290.
- H2O [inside] + ATP [inside] + KDO2-lipid A [inside] → KDO2-lipid A [outside] + ADP [inside] + Orthophosphate [inside]. 1.0 H2O (in) + 1.0 KDO2-lipid A (in) + 1.0 ATP (in) => 1.0 KDO2-lipid A (out) + 1.0 ADP (in) + 1.0 Orthophosphate (in), encoded by BP2321.
- Chorismate [inside] + H+ [outside] → H+ [inside] + Chorismate [outside]. 1.0 Chorismate (in) + 1.0 H+ (out) => 1.0 Chorismate (out) + 1.0 H+ (in), encoded by BP2742.
- 4-Coumarate [inside] + H+ [outside] → H+ [inside] + 4-Coumarate [outside]. 1.0 4-Coumarate (in) + 1.0 H+ (out) => 1.0 4-Coumarate (out) + 1.0 H+ (in), encoded by BP2742.
- KDO2-lipid IVA [inside] → KDO2-lipid IVA [outside]. 1.0 KDO2-lipid IVA (in) => 1.0 KDO2-lipid IVA (out), encoded by BP3329.
- H+ [outside] + (5S)-6-Hydroxy-5-isopropenyl-2-methylhexanoate [inside] → (5S)-6-Hydroxy-5-isopropenyl-2-methylhexanoate [outside] + H+ [inside]. 1.0 (5S)-6-Hydroxy-5-isopropenyl-2-methylhexanoate (in) + 1.0 H+ (out) => 1.0 H+ (in) + 1.0 (5S)-6-Hydroxy-5-isopropenyl-2-methylhexanoate (out), encoded by BP2742.
- H2O [inside] + Uroporphyrinogen III [outside] + ATP [inside] → Uroporphyrinogen III [inside] + ADP [inside] + Orthophosphate [inside]. 1.0 H2O (in) + 1.0 ATP (in) + 1.0 Uroporphyrinogen III (out) => 1.0 Uroporphyrinogen III (in) + 1.0 ADP (in) + 1.0 Orthophosphate (in), encoded by BP0899 or BP0872.
- H2O [inside] + ATP [inside] + Putrescine [outside] → Putrescine [inside] + ADP [inside] + Orthophosphate [inside]. 1.0 H2O (in) + 1.0 Putrescine (out) + 1.0 ATP (in) => 1.0 Putrescine (in) + 1.0 ADP (in) + 1.0 Orthophosphate (in), encoded by BP2348 and BP2345 and BP2346 and BP2347.
- Glycolate [outside] + H+ [outside] → H+ [inside] + Glycolate [inside]. 1.0 Glycolate (out) + 1.0 H+ (out) => 1.0 Glycolate (in) + 1.0 H+ (in), encoded by BP2549.
- Icosanoic acid [inside] + H+ [outside] → H+ [inside] + Icosanoic acid [outside]. 1.0 Icosanoic acid (in) + 1.0 H+ (out) => 1.0 Icosanoic acid (out) + 1.0 H+ (in), encoded by BP2290.
- H+ [outside] + 2-Oxobutanoate [outside] → 2-Oxobutanoate [inside] + H+ [inside]. 1.0 2-Oxobutanoate (out) + 1.0 H+ (out) => 1.0 2-Oxobutanoate (in) + 1.0 H+ (in), encoded by BP1487 and BP1489 and BP1488.
- H2O [inside] + ATP [inside] + Heme O [outside] → ADP [inside] + Heme O [inside] + Orthophosphate [inside]. 1.0 H2O (in) + 1.0 Heme O (out) + 1.0 ATP (in) => 1.0 ADP (in) + 1.0 Orthophosphate (in) + 1.0 Heme O (in), encoded by BP0899 or BP0872.
- Butanoic acid [inside] + H+ [outside] → H+ [inside] + Butanoic acid [outside]. 1.0 Butanoic acid (in) + 1.0 H+ (out) => 1.0 Butanoic acid (out) + 1.0 H+ (in), encoded by BP2290.
- ATP [inside] + Butanoic acid [outside] + CoA [inside] → Diphosphate [inside] + AMP [inside] + Butanoyl-CoA [inside]. 1.0 ATP (in) + 1.0 Butanoic acid (out) + 1.0 CoA (in) => 1.0 Diphosphate (in) + 1.0 Butanoyl-CoA (in) + 1.0 AMP (in), encoded by BP1099 or BP2870 or BP2811.
- (4R)-4-Hydroxy-2-oxoglutarate [inside] + H+ [outside] → H+ [inside] + (4R)-4-Hydroxy-2-oxoglutarate [outside]. 1.0 (4R)-4-Hydroxy-2-oxoglutarate (in) + 1.0 H+ (out) => 1.0 (4R)-4-Hydroxy-2-oxoglutarate (out) + 1.0 H+ (in), encoded by BP2742.
- Long-chain fatty acid [inside] + H+ [outside] → H+ [inside] + Long-chain fatty acid [outside]. 1.0 Long-chain fatty acid (in) + 1.0 H+ (out) => 1.0 Long-chain fatty acid (out) + 1.0 H+ (in), encoded by BP2742 or BP2290.
- Xanthine [outside] + H+ [outside] ⇌ H+ [inside] + Xanthine [inside]. 1.0 Xanthine (out) + 1.0 H+ (out) <=> 1.0 Xanthine (in) + 1.0 H+ (in), encoded by BP2269.
- H2O [inside] + ATP [inside] + 1-Radyl-2-acyl-sn-glycero-3-phosphocholine [inside] → ADP [inside] + 1-Radyl-2-acyl-sn-glycero-3-phosphocholine [outside] + Orthophosphate [inside]. 1.0 H2O (in) + 1.0 ATP (in) + 1.0 1-Radyl-2-acyl-sn-glycero-3-phosphocholine (in) => 1.0 ADP (in) + 1.0 Orthophosphate (in) + 1.0 1-Radyl-2-acyl-sn-glycero-3-phosphocholine (out), encoded by (BP2179 and BP2178) or BP2321.
- H+ [outside] + 3-Phospho-D-glycerate [outside] → H+ [inside] + 3-Phospho-D-glycerate [inside]. 1.0 3-Phospho-D-glycerate (out) + 1.0 H+ (out) => 1.0 H+ (in) + 1.0 3-Phospho-D-glycerate (in), encoded by BP1704.
- H+ [outside] + Oxalate [inside] → H+ [inside] + Oxalate [outside]. 1.0 Oxalate (in) + 1.0 H+ (out) => 1.0 H+ (in) + 1.0 Oxalate (out), encoded by BP2742.
- H+ [outside] + trans-Cinnamate [inside] → H+ [inside] + trans-Cinnamate [outside]. 1.0 trans-Cinnamate (in) + 1.0 H+ (out) => 1.0 H+ (in) + 1.0 trans-Cinnamate (out), encoded by BP2742.
- Riboflavin [outside] → Riboflavin [inside]. 1.0 Riboflavin (out) => 1.0 Riboflavin (in), encoded by BP2600.
- H+ [outside] + Linoleate [inside] → H+ [inside] + Linoleate [outside]. 1.0 Linoleate (in) + 1.0 H+ (out) => 1.0 Linoleate (out) + 1.0 H+ (in), encoded by BP2290.
- (5R)-6-Hydroxy-5-isopropenyl-2-methylhexanoate [inside] + H+ [outside] → H+ [inside] + (5R)-6-Hydroxy-5-isopropenyl-2-methylhexanoate [outside]. 1.0 (5R)-6-Hydroxy-5-isopropenyl-2-methylhexanoate (in) + 1.0 H+ (out) => 1.0 (5R)-6-Hydroxy-5-isopropenyl-2-methylhexanoate (out) + 1.0 H+ (in), encoded by BP2742.
- H2O [inside] + ATP [inside] + Protoporphyrin [outside] → Protoporphyrin [inside] + ADP [inside] + Orthophosphate [inside]. 1.0 H2O (in) + 1.0 ATP (in) + 1.0 Protoporphyrin (out) => 1.0 Protoporphyrin (in) + 1.0 ADP (in) + 1.0 Orthophosphate (in), encoded by BP0899 or BP0872.
- H2O [inside] + Phosphatidylethanolamine [inside] + ATP [inside] → Phosphatidylethanolamine [outside] + ADP [inside] + Orthophosphate [inside]. 1.0 H2O (in) + 1.0 ATP (in) + 1.0 Phosphatidylethanolamine (in) => 1.0 ADP (in) + 1.0 Orthophosphate (in) + 1.0 Phosphatidylethanolamine (out), encoded by (BP2179 and BP2178) or BP2321.
- H2O [inside] + ATP [inside] + Precursor Z [inside] → ADP [inside] + Precursor Z [outside] + Orthophosphate [inside]. 1.0 H2O (in) + 1.0 ATP (in) + 1.0 Precursor Z (in) => 1.0 ADP (in) + 1.0 Orthophosphate (in) + 1.0 Precursor Z (out), encoded by BP0899.
- H+ [outside] + (4Z,7Z,10Z,13Z,16Z,19Z)-Docosahexaenoic acid [inside] → H+ [inside] + (4Z,7Z,10Z,13Z,16Z,19Z)-Docosahexaenoic acid [outside]. 1.0 (4Z,7Z,10Z,13Z,16Z,19Z)-Docosahexaenoic acid (in) + 1.0 H+ (out) => 1.0 (4Z,7Z,10Z,13Z,16Z,19Z)-Docosahexaenoic acid (out) + 1.0 H+ (in), encoded by BP2290.
- (9Z)-Hexadecenoic acid [inside] + H+ [outside] → H+ [inside] + (9Z)-Hexadecenoic acid [outside]. 1.0 (9Z)-Hexadecenoic acid (in) + 1.0 H+ (out) => 1.0 (9Z)-Hexadecenoic acid (out) + 1.0 H+ (in), encoded by BP2290.
- H+ [outside] + (S)-1-Pyrroline-5-carboxylate [outside] → H+ [inside] + (S)-1-Pyrroline-5-carboxylate [inside]. 1.0 (S)-1-Pyrroline-5-carboxylate (out) + 1.0 H+ (out) => 1.0 H+ (in) + 1.0 (S)-1-Pyrroline-5-carboxylate (in), encoded by BP1704.
- H+ [outside] + Orthophosphate [outside] ⇌ H+ [inside] + Orthophosphate [inside]. 1.0 Orthophosphate (out) + 1.0 H+ (out) <=> 1.0 H+ (in) + 1.0 Orthophosphate (in), encoded by BP1014 or BP1257.
- H+ [outside] + 3-Methyl-2-oxobutanoic acid [outside] → H+ [inside] + 3-Methyl-2-oxobutanoic acid [inside]. 1.0 3-Methyl-2-oxobutanoic acid (out) + 1.0 H+ (out) => 1.0 3-Methyl-2-oxobutanoic acid (in) + 1.0 H+ (in), encoded by BP1487 and BP1489 and BP1488.
- Undecaprenyl-diphospho-N-acetylmuramoyl-(N-acetylglucosamine)-L-alanyl-D-glutamyl-meso-2,6-diaminopimeloyl-D-alanyl-D-alanine [inside] → Undecaprenyl-diphospho-N-acetylmuramoyl-(N-acetylglucosamine)-L-alanyl-D-glutamyl-meso-2,6-diaminopimeloyl-D-alanyl-D-alanine [outside]. 1.0 Undecaprenyl-diphospho-N-acetylmuramoyl-(N-acetylglucosamine)-L-alanyl-D-glutamyl-meso-2,6-diaminopimeloyl-D-alanyl-D-alanine (in) => 1.0 Undecaprenyl-diphospho-N-acetylmuramoyl-(N-acetylglucosamine)-L-alanyl-D-glutamyl-meso-2,6-diaminopimeloyl-D-alanyl-D-alanine (out), encoded by BP3024.
- (9Z)-Octadecenoic acid [inside] + H+ [outside] → (9Z)-Octadecenoic acid [outside] + H+ [inside]. 1.0 (9Z)-Octadecenoic acid (in) + 1.0 H+ (out) => 1.0 H+ (in) + 1.0 (9Z)-Octadecenoic acid (out), encoded by BP2290.
- H+ [outside] + D-Glycerate [outside] → H+ [inside] + D-Glycerate [inside]. 1.0 D-Glycerate (out) + 1.0 H+ (out) => 1.0 D-Glycerate (in) + 1.0 H+ (in), encoded by BP1704.
- H+ [outside] + 4-Methyl-2-oxopentanoate [outside] → H+ [inside] + 4-Methyl-2-oxopentanoate [inside]. 1.0 4-Methyl-2-oxopentanoate (out) + 1.0 H+ (out) => 1.0 H+ (in) + 1.0 4-Methyl-2-oxopentanoate (in), encoded by BP1487 and BP1489 and BP1488.
- 1-Acyl-sn-glycero-3-phosphoethanolamine [outside] → 1-Acyl-sn-glycero-3-phosphoethanolamine [inside]. 1.0 1-Acyl-sn-glycero-3-phosphoethanolamine (out) => 1.0 1-Acyl-sn-glycero-3-phosphoethanolamine (in), encoded by BP3557.
- H2O [inside] + ATP [inside] + Phosphatidylserine [inside] → ADP [inside] + Phosphatidylserine [outside] + Orthophosphate [inside]. 1.0 H2O (in) + 1.0 Phosphatidylserine (in) + 1.0 ATP (in) => 1.0 Phosphatidylserine (out) + 1.0 ADP (in) + 1.0 Orthophosphate (in), encoded by (BP2179 and BP2178) or BP2321.
- H+ [outside] + (R)-3-Hydroxybutanoate [inside] → (R)-3-Hydroxybutanoate [outside] + H+ [inside]. 1.0 (R)-3-Hydroxybutanoate (in) + 1.0 H+ (out) => 1.0 H+ (in) + 1.0 (R)-3-Hydroxybutanoate (out), encoded by BP2290.
- (R)-3-Hydroxybutanoate [outside] + ATP [inside] + CoA [inside] → Diphosphate [inside] + AMP [inside] + (S)-3-Hydroxybutanoyl-CoA [inside]. 1.0 ATP (in) + 1.0 CoA (in) + 1.0 (R)-3-Hydroxybutanoate (out) => 1.0 Diphosphate (in) + 1.0 AMP (in) + 1.0 (S)-3-Hydroxybutanoyl-CoA (in), encoded by BP1099 or BP2870 or BP2811.
- (S)-2-Aceto-2-hydroxybutanoate [inside] + H+ [outside] → H+ [inside] + (S)-2-Aceto-2-hydroxybutanoate [outside]. 1.0 (S)-2-Aceto-2-hydroxybutanoate (in) + 1.0 H+ (out) => 1.0 (S)-2-Aceto-2-hydroxybutanoate (out) + 1.0 H+ (in), encoded by BP2742.
- L-2-Amino-3-oxobutanoic acid [inside] + H+ [outside] → H+ [inside] + L-2-Amino-3-oxobutanoic acid [outside]. 1.0 L-2-Amino-3-oxobutanoic acid (in) + 1.0 H+ (out) => 1.0 H+ (in) + 1.0 L-2-Amino-3-oxobutanoic acid (out), encoded by BP2742.
- H+ [outside] + (5Z,8Z,11Z,14Z,17Z)-Icosapentaenoic acid [inside] → H+ [inside] + (5Z,8Z,11Z,14Z,17Z)-Icosapentaenoic acid [outside]. 1.0 (5Z,8Z,11Z,14Z,17Z)-Icosapentaenoic acid (in) + 1.0 H+ (out) => 1.0 (5Z,8Z,11Z,14Z,17Z)-Icosapentaenoic acid (out) + 1.0 H+ (in), encoded by BP2290.
- H+ [outside] + Arachidonate [inside] → H+ [inside] + Arachidonate [outside]. 1.0 Arachidonate (in) + 1.0 H+ (out) => 1.0 Arachidonate (out) + 1.0 H+ (in), encoded by BP2290.
- gamma-L-Glutamyl-L-cysteine [outside] → gamma-L-Glutamyl-L-cysteine [inside]. 1.0 gamma-L-Glutamyl-L-cysteine (out) => 1.0 gamma-L-Glutamyl-L-cysteine (in), encoded by BP0050.
- H2O [inside] + ATP [inside] + alpha-Kdo-(2->4)-alpha-Kdo-(2->6)-[4-P-L-Ara4N]-lipid IVA [inside] → ADP [inside] + Orthophosphate [inside] + alpha-Kdo-(2->4)-alpha-Kdo-(2->6)-[4-P-L-Ara4N]-lipid IVA [outside]. 1.0 H2O (in) + 1.0 ATP (in) + 1.0 alpha-Kdo-(2->4)-alpha-Kdo-(2->6)-[4-P-L-Ara4N]-lipid IVA (in) => 1.0 ADP (in) + 1.0 Orthophosphate (in) + 1.0 alpha-Kdo-(2->4)-alpha-Kdo-(2->6)-[4-P-L-Ara4N]-lipid IVA (out), encoded by BP2321.
- 4-Carboxy-4-hydroxy-2-oxoadipate [inside] + H+ [outside] → 4-Carboxy-4-hydroxy-2-oxoadipate [outside] + H+ [inside]. 1.0 4-Carboxy-4-hydroxy-2-oxoadipate (in) + 1.0 H+ (out) => 1.0 4-Carboxy-4-hydroxy-2-oxoadipate (out) + 1.0 H+ (in), encoded by BP2742.
- H2O [inside] + ATP [inside] + Phosphatidylcholine [inside] → ADP [inside] + Orthophosphate [inside] + Phosphatidylcholine [outside]. 1.0 Phosphatidylcholine (in) + 1.0 H2O (in) + 1.0 ATP (in) => 1.0 Phosphatidylcholine (out) + 1.0 ADP (in) + 1.0 Orthophosphate (in), encoded by (BP2179 and BP2178) or BP2321.
- alpha-Kdo-(2->4)-alpha-Kdo-(2->6)-[4-P-L-Ara4N]-lipid IVA [inside] → alpha-Kdo-(2->4)-alpha-Kdo-(2->6)-[4-P-L-Ara4N]-lipid IVA [outside]. 1.0 alpha-Kdo-(2->4)-alpha-Kdo-(2->6)-[4-P-L-Ara4N]-lipid IVA (in) => 1.0 alpha-Kdo-(2->4)-alpha-Kdo-(2->6)-[4-P-L-Ara4N]-lipid IVA (out), encoded by BP3329.
- 2-Phospho-D-glycerate [outside] + H+ [outside] → 2-Phospho-D-glycerate [inside] + H+ [inside]. 1.0 2-Phospho-D-glycerate (out) + 1.0 H+ (out) => 1.0 H+ (in) + 1.0 2-Phospho-D-glycerate (in), encoded by BP1704.
- H2O [inside] + ATP [inside] + Lauroyl-KDO2-lipid IV(A) [inside] → ADP [inside] + Lauroyl-KDO2-lipid IV(A) [outside] + Orthophosphate [inside]. 1.0 H2O (in) + 1.0 Lauroyl-KDO2-lipid IV(A) (in) + 1.0 ATP (in) => 1.0 Lauroyl-KDO2-lipid IV(A) (out) + 1.0 ADP (in) + 1.0 Orthophosphate (in), encoded by BP2321.
- H+ [outside] + (Z)-But-2-ene-1,2,3-tricarboxylate [inside] → H+ [inside] + (Z)-But-2-ene-1,2,3-tricarboxylate [outside]. 1.0 (Z)-But-2-ene-1,2,3-tricarboxylate (in) + 1.0 H+ (out) => 1.0 (Z)-But-2-ene-1,2,3-tricarboxylate (out) + 1.0 H+ (in), encoded by BP2742.
- H+ [outside] + 2,3-Dihydroxybenzoate [inside] → H+ [inside] + 2,3-Dihydroxybenzoate [outside]. 1.0 2,3-Dihydroxybenzoate (in) + 1.0 H+ (out) => 1.0 H+ (in) + 1.0 2,3-Dihydroxybenzoate (out), encoded by BP2742.
- Formate [inside] + H+ [outside] → H+ [inside] + Formate [outside]. 1.0 Formate (in) + 1.0 H+ (out) => 1.0 H+ (in) + 1.0 Formate (out), encoded by BP2742.
- H+ [outside] + Tetradecanoic acid [inside] → Tetradecanoic acid [outside] + H+ [inside]. 1.0 H+ (out) + 1.0 Tetradecanoic acid (in) => 1.0 Tetradecanoic acid (out) + 1.0 H+ (in), encoded by BP2290.
- Tetradecanoic acid [outside] + ATP [inside] + CoA [inside] → Diphosphate [inside] + AMP [inside] + Tetradecanoyl-CoA [inside]. 1.0 ATP (in) + 1.0 CoA (in) + 1.0 Tetradecanoic acid (out) => 1.0 Diphosphate (in) + 1.0 Tetradecanoyl-CoA (in) + 1.0 AMP (in), encoded by BP1099 or BP2870 or BP2811.
- Adenine [outside] + H+ [outside] → H+ [inside] + Adenine [inside]. 1.0 Adenine (out) + 1.0 H+ (out) => 1.0 Adenine (in) + 1.0 H+ (in), encoded by BP1715.
- H2O [inside] + ATP [inside] + 4-O-Phospho-alpha-Kdo-(2->6)-lipid IVA [inside] → ADP [inside] + 4-O-Phospho-alpha-Kdo-(2->6)-lipid IVA [outside] + Orthophosphate [inside]. 1.0 H2O (in) + 1.0 ATP (in) + 1.0 4-O-Phospho-alpha-Kdo-(2->6)-lipid IVA (in) => 1.0 4-O-Phospho-alpha-Kdo-(2->6)-lipid IVA (out) + 1.0 ADP (in) + 1.0 Orthophosphate (in), encoded by BP2321.
- Diphosphate [outside] → Diphosphate [inside]. 1.0 Diphosphate (out) => 1.0 Diphosphate (in), encoded by BP0367.
- H2O [inside] + ATP [inside] + L-2,4-Diaminobutanoate [inside] → ADP [inside] + L-2,4-Diaminobutanoate [outside] + Orthophosphate [inside]. 1.0 H2O (in) + 1.0 ATP (in) + 1.0 L-2,4-Diaminobutanoate (in) => 1.0 ADP (in) + 1.0 L-2,4-Diaminobutanoate (out) + 1.0 Orthophosphate (in), encoded by BP3829 and BP3830 and BP0558 and BP3828.
- H2O [inside] + ATP [inside] + L-2,4-Diaminobutanoate [outside] → ADP [inside] + L-2,4-Diaminobutanoate [inside] + Orthophosphate [inside]. 1.0 H2O (in) + 1.0 ATP (in) + 1.0 L-2,4-Diaminobutanoate (out) => 1.0 L-2,4-Diaminobutanoate (in) + 1.0 ADP (in) + 1.0 Orthophosphate (in), encoded by (BP1575 and BP1364 and BP1363) or (BP3829 and BP3830 and BP0558 and BP3828).
- H2O [inside] + ATP [inside] + L-Alanine [inside] → ADP [inside] + L-Alanine [outside] + Orthophosphate [inside]. 1.0 H2O (in) + 1.0 L-Alanine (in) + 1.0 ATP (in) => 1.0 ADP (in) + 1.0 L-Alanine (out) + 1.0 Orthophosphate (in), encoded by BP3829 and BP3830 and BP0558 and BP3828.
- H+ [outside] + L-Alanine [outside] → H+ [inside] + L-Alanine [inside]. 1.0 L-Alanine (out) + 1.0 H+ (out) => 1.0 L-Alanine (in) + 1.0 H+ (in), encoded by BP2306 or BP1294 or BP1123.
- Sodium cation [outside] + L-Alanine [outside] → L-Alanine [inside] + Sodium cation [inside]. 1.0 Sodium cation (out) + 1.0 L-Alanine (out) => 1.0 Sodium cation (in) + 1.0 L-Alanine (in), encoded by BP2306 or BP1294.
- Sodium cation [outside] + Glycine [outside] ⇌ Glycine [inside] + Sodium cation [inside]. 1.0 Sodium cation (out) + 1.0 Glycine (out) <=> 1.0 Glycine (in) + 1.0 Sodium cation (in), encoded by BP2306.
- H+ [outside] + Glycine [outside] ⇌ Glycine [inside] + H+ [inside]. 1.0 Glycine (out) + 1.0 H+ (out) <=> 1.0 Glycine (in) + 1.0 H+ (in), encoded by BP2306.
- H2O [inside] + Glycine [inside] + ATP [inside] → ADP [inside] + Glycine [outside] + Orthophosphate [inside]. 1.0 H2O (in) + 1.0 Glycine (in) + 1.0 ATP (in) => 1.0 ADP (in) + 1.0 Orthophosphate (in) + 1.0 Glycine (out), encoded by BP3829 and BP3830 and BP0558 and BP3828.